Genome-scale model of Yarrowia lipolytica W29 (yhong075-sketch/iyali26_gem): beta-Alanine metabolism
Organism: Yarrowia lipolytica
7 reactions and 11 genes.

1. deoxyhypusine synthase, cytosolic/mitochondrial, EC 1.5.99.6, 2.5.1.46
   H2O [cytoplasm] + spermidine [cytoplasm] + ubiquinone-9 [mitochondria] -> 4-aminobutanal [cytoplasm] + trimethylenediamine [cytoplasm] + ubiquinol-9 [mitochondria]
   Genes: COBRAProtein270 [YALI1B01084g]

2. primary-amine oxidase, EC 1.4.3.-
   H2O + oxygen + trimethylenediamine + H+_p+1 -> ammonium + 3-aminopropanal + hydrogen peroxide  (cytoplasm)
   Genes: YALI1_C25512g [YALI1C25512g] or YALI1_C31510g [YALI1C31510g]
   KEGG R04027; MetaNetX MNXR101975

3. aldehyde dehydrogenase (3-aminopropanal, NAD), EC 1.2.1.3, 1.2.1.-, 1.2.1.19, 1.2.1.5
   H2O + NAD + 3-aminopropanal -> NADH + beta-alanine + H+_p+1  (cytoplasm)
   Genes: YALI1_C04093g [YALI1C04093g] or YALI1_D10197g [YALI1D10197g] or COBRAProtein147 [YALI1E00588g] or YALI1_F06858g [YALI1F06858g]
   MetaNetX MNXR152951

4. 3-aminopropanal:NAD+ oxidoreductase, EC 1.2.1.-, 1.2.1.19, 1.2.1.3, 1.2.1.5
   H2O + NAD + 3-aminopropanal -> NADH + beta-alanine + H+_p+1  (cytoplasm)
   Genes: YALI1_D10197g [YALI1D10197g] or YALI1_F06858g [YALI1F06858g] or YALI1_B02194g [YALI1B02194g] or YALI1_C04093g [YALI1C04093g] or COBRAProtein147 [YALI1E00588g] or YALI1_F31215g [YALI1F31215g]
   Rhea 30695, 30696; KEGG R00904; MetaNetX MNXR152952

5. 3-aminopropanal:NAD+ oxidoreductase, EC 1.2.1.-, 1.2.1.19, 1.2.1.3, 1.2.1.5
   H2O + NAD + 3-aminopropanal -> NADH + beta-alanine + H+_p+1  (cytoplasm)
   Genes: YALI1_B02194g [YALI1B02194g] or YALI1_C04093g [YALI1C04093g] or COBRAProtein147 [YALI1E00588g] or YALI1_F31215g [YALI1F31215g]
   Rhea 30695, 30696; KEGG R00904; MetaNetX MNXR152952

6. L-aspartate 1-carboxy-lyase (beta-alanine-forming), EC 4.1.1.15
   L-aspartate -> CO2 + beta-alanine  (cytoplasm)
   Genes: YALI1_F11827g [YALI1F11827g] or YALI1_C23902g [YALI1C23902g]
   Rhea 19497, 19498; KEGG R00489; MetaNetX MNXR96077

7. Spermidine:(acceptor) oxidoreductase, EC 2.5.1.46
   H2O + oxygen + spermidine -> hydrogen peroxide + trimethylenediamine + 4-Aminobutyraldehyde  (cytoplasm)
   Genes: COBRAProtein270 [YALI1B01084g]
   Rhea 25820, 25821; KEGG R01914; MetaNetX MNXR104481